Organism: Bos taurus
Category: Metabolic

Description
A triglyceride (TG, triacylglycerol, TAG, or triacylglyceride) is an ester derived from glycerol and three fatty acids. Triglycerides are the main constituents of body fat in humans and other animals, as well as vegetable fat. They are also present in the blood to enable the bidirectional transference of adipose fat and blood glucose from the liver, and are a major component of human skin oils (Wikipedia). De novo biosynthesis of triglycerides is also known as the phosphatidic acid pathway, and it is mainly associated with the liver and adipose tissue. All membrane-localized enzymes are coloured dark green in the image. First, dihydroxyacetone phosphate (or glycerone phosphate) from glycolysis is used by the cytosolic enzyme glycerol-3-phosphate dehydrogenase [NAD(+)] to synthesize sn-glycerol 3-phosphate. Second, the mitochondrial outer membrane enzyme glycerol-3-phosphate acyltransferase esterifies an acyl-group to the sn-1 position of sn-glycerol 3-phosphate to form 1-acyl-sn-glycerol 3-phosphate (lysophosphatidic acid or LPA). The next three steps are localized to the endoplasmic reticulum membrane. The enzyme 1-acyl-sn-glycerol-3-phosphate acyltransferase converts LPA into phosphatidic acid (1,2-diacyl-sn-glycerol 3-phosphate) by esterifying an acyl-group to the sn-2 position of the glycerol backbone. Next, magnesium-dependent phosphatidate phosphatase catalyzes the conversion of phosphatidic acid into diacylglycerol. Last, the enzyme diacylglycerol O-acyltransferase synthesizes triacylglycerol from diacylglycerol and a fatty acyl-CoA.

Reactions
1. NADH + Dihydroxyacetone phosphate + Hydrogen Ion => NAD + Glycerol 3-phosphate; catalyst: Glycerol-3-phosphate dehydrogenase [NAD(+)], cytoplasmic (GPD1)
2. Tetradecanoyl-CoA + Glycerol 3-phosphate => Coenzyme A + LPA(14:0/0:0); catalyst: Dihydroxyacetone phosphate acyltransferase (GNPAT)
3. Transport: LPA(14:0/0:0) [Mitochondrial Outer Membrane] => LPA(14:0/0:0) [Endoplasmic Reticulum Membrane]
4. LPA(14:0/0:0) + Eicosadienoyl-CoA => Coenzyme A + PA(14:0/20:2(11Z,14Z)); catalyst: 1-acyl-sn-glycerol-3-phosphate acyltransferase alpha (AGPAT1)
5. Water + PA(14:0/20:2(11Z,14Z)) => DG(14:0/20:2(11Z,14Z)/0:0) + Phosphate; catalyst: Lipin 1 (LPIN1)
6. Eicosapentaenoyl-CoA + DG(14:0/20:2(11Z,14Z)/0:0) => Coenzyme A + TG(14:0/20:2(11Z,14Z)/20:5(5Z,8Z,11Z,14Z,17Z)); catalyst: Diacylglycerol O-acyltransferase 1 (DGAT1)

Linked pathways
Glycolysis via Dihydroxyacetone phosphate

Proteins
Glycerol-3-phosphate dehydrogenase [NAD(+)], cytoplasmic (GPD1, Q5EA88); Dihydroxyacetone phosphate acyltransferase (GNPAT, A4IF87); Lipin 1 (LPIN1, E1BPE8); Diacylglycerol O-acyltransferase 1 (DGAT1, Q8MK44); 1-acyl-sn-glycerol-3-phosphate acyltransferase alpha (AGPAT1, Q95JH2)

Metabolites
Coenzyme A; DG(14:0/20:2(11Z,14Z)/0:0); Dihydroxyacetone phosphate; Eicosadienoyl-CoA; Eicosapentaenoyl-CoA; Glycerol 3-phosphate; Hydrogen Ion; LPA(14:0/0:0); NAD; NADH; PA(14:0/20:2(11Z,14Z)); Phosphate; TG(14:0/20:2(11Z,14Z)/20:5(5Z,8Z,11Z,14Z,17Z)); Tetradecanoyl-CoA; Water

Pathway: De Novo Triacylglycerol Biosynthesis TG(14:0/20:2(11Z,14Z)/20:5(5Z,8Z,11Z,14Z,17Z)) (SMP0072972, PW073988)